One subsystem of Bacillus anthracis str. 'Ames Ancestor' SEED model (ModelSEED/ProjectNotebooks), a genome-scale metabolic model of Bacillus anthracis str. 'Ames Ancestor': 3 reactions and 3 genes.

- D-mannose-6-phosphate ⇌ D-fructose-6-phosphate in the cytosol. D-Mannose-6-phosphate ketol-isomerase (EC 5.3.1.8), encoded by peg.3048.
- D-mannose-6-phosphate ⇌ D-Mannose1-phosphate in the cytosol. D-Mannose 6-phosphate 1,6-phosphomutase (EC 5.4.2.8), encoded by (peg.4450) or (peg.5073).
- GTP + D-Mannose1-phosphate ⇌ PPi + GDP-mannose in the cytosol. GTP:alpha-D-mannose-1-phosphate guanylyltransferase (EC 2.7.7.13), encoded by peg.4450.

Genes: peg.3048, peg.4450, peg.5073

Subsystem: Mannose Metabolism